One subsystem of Path2Models BMID000000141884, a genome-scale metabolic model of Mycobacterium paratuberculosis (strain ATCC BAA-968 / K-10): 4 reactions and 2 genes.
The model assigns no subsystems; reactions are grouped by the KEGG pathway of their KEGG reaction, so a group may be only a fragment of its pathway. Arrows are two-way because the pipeline did not curate directions.

1. Donor:hydrogen-peroxide oxidoreductase, EC 1.11.1.21, 1.11.1.7
   4-hydroxycinnamyl alcohol <=> p-hydroxyphenyl lignin  (intracellular)
   Genes: MAP1668c
   KEGG R04007

2. Donor:hydrogen-peroxide oxidoreductase, EC 1.11.1.21, 1.11.1.7
   coniferol <=> guaiacyl lignin  (intracellular)
   Genes: MAP1668c
   KEGG R02596

3. Donor:hydrogen-peroxide oxidoreductase, EC 1.11.1.21, 1.11.1.7
   sinapyl alcohol <=> syringal lignin  (intracellular)
   Genes: MAP1668c
   KEGG R03919

4. beta-D-Glucosyl-2-coumarinate glucohydrolase, EC 3.2.1.21
   H2O + cis-beta-D-glucosyl-2-hydroxycinnamate <=> cis-2-coumarate + D-glucopyranose  (intracellular)
   Genes: MAP3625
   KEGG R04998

Subsystem: Phenylpropanoid biosynthesis